Cardiolipin Biosynthesis CL(12:0/16:1(9Z)/16:1(9Z)/16:1(11Z)) (SMP0006625, PW007423)

Organism: Saccharomyces cerevisiae
Category: Metabolite Pathway / Metabolic

Description:
The biosynthesis of cardiolipin (CL) begins in the endoplasmic reticulum. Glycerone phosphate interacts with an NADPH resulting in the release of NADP and glycerol 3-phosphate. Glycerol 3-phosphate reacts with glycerol-3-phosphate O-acyltransferase resulting in the release of 1-acyl-sn-glycerol 3-phosphate (lysophosphatidic acid or LysoPA). The resulting compound reacts with an acyl-CoA via lysophosphatidate acyltransferase, resulting in the release of a phosphatidic acid (PA or 1,2-diacyl-sn-glycerol 3-phosphate). Phosphatidic acid is transported to the mitochondrial outer membrane. Once in, it gets transported into the mitochondrial inner membrane. The phosphatidic acid reacts with cytidine triphosphate through a phosphatidate cytidyltransferase resulting in the release of a CDP-diacylglycerol (CDP-DG). The resulting compound reacts with a glycerol 3-phosphate through a CDP-diacylglycerol-glycerol-3-phosphate 3-phosphatidyltransferase resulting in the release of cytidine monophosphate and phosphatidylglycerophosphate (PGP). PGP reacts with phosphatidylglycerophosphatase GEP4 resulting in the release of phosphatidylglycerol (PG). PG reacts with a CDP-DG through a cardiolipin synthase resulting in the release of CL and cytidine monophosphate. Cardiolipin remodelling begins with the removal of an acyl chain to form 1-monolysocardiolipin (1-MLCL) via the lipase Cld1p. This is followed by the enzyme Taz1p transferring an acyl chain from a phospholipid (e.g. phosphatidylcholine) to reform cardiolipin.

Proteins:
Glycerol-3-phosphate O-acyltransferase 2 (GPT2, P36148); Glycerol-3-phosphate O-acyltransferase 1 (SCT1, P32784); acyl-CoA:lyso-phospholipid acyltransferase (ALE1, Q08548); Probable 1-acyl-sn-glycerol-3-phosphate acyltransferase (SLC1, P33333); Lipase 4 (TGL4, P36165); Lysophosphatidic acid:oleoyl-CoA acyltransferase 1 (LOA1, Q06508); Lipase 5 (TGL5, Q12043); CDP-diacylglycerol--glycerol-3-phosphate 3-phosphatidyltransferase (PGS1, P25578); Phosphatidate cytidylyltransferase, mitochondrial (TAM41, P53230); Phosphatidylglycerophosphatase GEP4, mitochondrial (GEP4, P38812); Protein UPS1, mitochondrial (UPS1, Q05776); Mitochondrial distribution and morphology protein 34 (MDM34, P53083); Phosphatidate cytidylyltransferase (CDS1, P38221); Mitochondrial distribution and morphology protein 35 (MDM35, O60200); Maintenance of mitochondrial morphology protein 1 (MMM1, P41800); Mitochondrial distribution and morphology protein 10 (MDM10, P18409); Mitochondrial distribution and morphology protein 12 (MDM12, Q92328); Cardiolipin synthase (CMP-forming) (CRD1, Q07560); lipase Cldp1 (CENPK1137D_3078, N1P9W4); transacylase Taz1p (CENPK1137D_1833, N1NWI7)

Metabolites:
(2E)-Hexadecenoyl-CoA; 1-MLCL(0:0/12:0/16:1(9Z)/16:1(9Z)); 1-palmitoylglycerol 3-phosphate; 2-MLCL(12:0/16:1(9Z)/16:1(9Z)/0:0); CDP-DG(12:0/16:1(9Z)); CDP-DG(16:1(9Z)/16:1(11Z)); CL(12:0/16:1(9Z)/16:1(9Z)/16:1(11Z)); Coenzyme A; Cytidine monophosphate; Cytidine triphosphate; Glycerol 3-phosphate; Glycerone phosphate; Hydrogen Ion; NADP; NADPH; PA(12:0/16:1(9Z)); PG(16:0/16:0); PGP(16:0/16:0); Palmityl-CoA; Phosphate; Pyrophosphate; Water

Reactions:
1. Hydrogen Ion + Glycerone phosphate + NADPH => NADP + Glycerol 3-phosphate
2. (2E)-Hexadecenoyl-CoA + Glycerol 3-phosphate => Coenzyme A + 1-palmitoylglycerol 3-phosphate; catalyst: Glycerol-3-phosphate O-acyltransferase (GPT2, SCT1)
3. Palmityl-CoA + 1-palmitoylglycerol 3-phosphate => Coenzyme A + PA(12:0/16:1(9Z)); catalyst: oleoyl-CoA: lysophosphatidate acyltransferase (LOA1, ALE1, TGL4, SLC1, TGL5)
4. Transport: PA(12:0/16:1(9Z)) [Endoplasmic Reticulum] => PA(12:0/16:1(9Z)) [Mitochondrial Outer Membrane]; transporter: ERMES COMPLEX (MMM1, MDM12, MDM10, MDM34)
5. Transport: PA(12:0/16:1(9Z)) [Mitochondrial Outer Membrane] => PA(12:0/16:1(9Z)) [Inner Membrane]; transporter: Ups1/Mdm35p heterodimer (UPS1, MDM35)
6. PA(12:0/16:1(9Z)) + Cytidine triphosphate + Hydrogen Ion => CDP-DG(12:0/16:1(9Z)) + Pyrophosphate; catalyst: Phosphatidate cytidylyltransferase (CDS1, TAM41); EC 2.7.7.41
7. CDP-DG(12:0/16:1(9Z)) + Glycerol 3-phosphate => Cytidine monophosphate + PGP(16:0/16:0) + Hydrogen Ion; catalyst: CDP-diacylglycerol--glycerol-3-phosphate 3-phosphatidyltransferase (PGS1); EC 2.7.8.5
8. Water + PGP(16:0/16:0) => PG(16:0/16:0) + Phosphate; catalyst: Phosphatidylglycerophosphatase GEP4, mitochondrial (GEP4); EC 3.1.3.27
9. PG(16:0/16:0) + CDP-DG(16:1(9Z)/16:1(11Z)) => Cytidine monophosphate + CL(12:0/16:1(9Z)/16:1(9Z)/16:1(11Z)) + Hydrogen Ion; catalyst: Cardiolipin synthase (CMP-forming) (CRD1); EC 2.7.8.41
10. CL(12:0/16:1(9Z)/16:1(9Z)/16:1(11Z)) => CL(12:0/16:1(9Z)/16:1(9Z)/16:1(11Z)) (the change is not specified)
11. CL(12:0/16:1(9Z)/16:1(9Z)/16:1(11Z)) => 1-MLCL(0:0/12:0/16:1(9Z)/16:1(9Z)); catalyst: lipase Cldp1 (CENPK1137D_3078)
12. 1-MLCL(0:0/12:0/16:1(9Z)/16:1(9Z)) => 2-MLCL(12:0/16:1(9Z)/16:1(9Z)/0:0)
13. 2-MLCL(12:0/16:1(9Z)/16:1(9Z)/0:0) => 2-MLCL(12:0/16:1(9Z)/16:1(9Z)/0:0) (the change is not specified)
14. 2-MLCL(12:0/16:1(9Z)/16:1(9Z)/0:0) => CL(12:0/16:1(9Z)/16:1(9Z)/16:1(11Z)); catalyst: transacylase Taz1p (CENPK1137D_1833)

References:
PMID 8196651, PMID 7961476, PMID 15210723, PMID 7476212, PMID 8789261, PMID 9169874, PMID 11544256, PMID 8196765, PMID 24374639, PMID 7608137, PMID 1332308, PMID 8972579, PMID 8203164